Cardiolipin Biosynthesis CL(i-13:0/18:2(9Z,11Z)/i-12:0/i-18:0) (SMP0055058, PW055966)

Organism: Homo sapiens
Category: Disease

Description
Cardiolipin (CL) is an important component of the inner mitochondrial membrane where it constitutes about 20% of the total lipid composition. It is essential for the optimal function of numerous enzymes that are involved in mitochondrial energy metabolism. (Wikipedia) Cardiolipin biosynthesis occurs mainly in the mitochondria, but there also exists an alternative synthesis route for CDP-diacylglycerol that takes place in the endoplasmic reticulum. This second route may supplement this pathway. All membrane-localized enzymes are coloured dark green in the image. First, dihydroxyacetone phosphate (or glycerone phosphate) from glycolysis is used by the cytosolic enzyme glycerol-3-phosphate dehydrogenase [NAD(+)] to synthesize sn-glycerol 3-phosphate. Second, the mitochondrial outer membrane enzyme glycerol-3-phosphate acyltransferase esterifies an acyl-group to the sn-1 position of sn-glycerol 3-phosphate to form 1-acyl-sn-glycerol 3-phosphate (lysophosphatidic acid or LPA). Third, the enzyme 1-acyl-sn-glycerol-3-phosphate acyltransferase converts LPA into phosphatidic acid (PA or 1,2-diacyl-sn-glycerol 3-phosphate) by esterifying an acyl-group to the sn-2 position of the glycerol backbone. PA is then transferred to the inner mitochondrial membrane to continue cardiolipin synthesis. Fourth, magnesium-dependent phosphatidate cytidylyltransferase catalyzes the conversion of PA into CDP-diacylglycerol. Fifth, CDP-diacylglycerol--glycerol-3-phosphate 3-phosphatidyltransferase synthesizes phosphatidylglycerophosphate (PGP). Sixth, phosphatidylglycerophosphatase and protein-tyrosine phosphatase dephosphorylates PGP to form phosphatidylglycerol (PG). Last, cardiolipin synthase catalyzes the synthesis of cardiolipin by transferring a phosphatidyl group from a second CDP-diacylglycerol to PG. It requires a divalent metal cation cofactor. Newly synthesized cardiolipins undergo remodeling, a process carried out by the enzyme tafazzin. A mutated tafazzin gene disrupts this post-synthetic remodeling and causes Barth syndrome (BTHS), an X-linked human disease (PMID: 16973164). BTHS patients seem to lack acyl specificity and consequently, many potential cardiolipin species can exist (PMID: 16226238).

Proteins
Phosphatidate cytidylyltransferase 2 (CDS2, O95674); Cardiolipin synthase (CRLS1, Q9UJA2); CDP-diacylglycerol--glycerol-3-phosphate 3-phosphatidyltransferase, mitochondrial (PGS1, Q32NB8); Glycerol-3-phosphate acyltransferase 1, mitochondrial (GPAM, Q9HCL2); Glycerol-3-phosphate dehydrogenase [NAD(+)], cytoplasmic (GPD1, P21695); Phosphatidylglycerophosphatase and protein-tyrosine phosphatase 1 (PTPMT1, Q8WUK0); 1-acyl-sn-glycerol-3-phosphate acyltransferase epsilon (AGPAT5, Q9NUQ2)

Metabolites
(9Z,11Z)-Octadecadienoyl-CoA; CDP-DG(i-12:0/i-18:0); CDP-DG(i-13:0/18:2(9Z,11Z)); CL(i-13:0/18:2(9Z,11Z)/i-12:0/i-18:0); Coenzyme A; Cytidine monophosphate; Cytidine triphosphate; Dihydroxyacetone phosphate; Glycerol 3-phosphate; Hydrogen Ion; Isotridecanoyl-CoA; LPA(i-13:0/0:0); NAD; NADH; PA(i-13:0/18:2(9Z,11Z)); PG(i-13:0/18:2(9Z,11Z)); PGP(i-13:0/18:2(9Z,11Z)); Phosphate; Pyrophosphate; Water

Reactions
1. NADH + Dihydroxyacetone phosphate + Hydrogen Ion => NAD + Glycerol 3-phosphate; enzyme: Glycerol-3-phosphate dehydrogenase [NAD(+)], cytoplasmic (GPD1)
2. Isotridecanoyl-CoA + Glycerol 3-phosphate => Coenzyme A + LPA(i-13:0/0:0); enzyme: Glycerol-3-phosphate acyltransferase 1, mitochondrial (GPAM)
3. LPA(i-13:0/0:0) + (9Z,11Z)-Octadecadienoyl-CoA => PA(i-13:0/18:2(9Z,11Z)) + Coenzyme A; enzyme: 1-acyl-sn-glycerol-3-phosphate acyltransferase epsilon (AGPAT5)
4. PA(i-13:0/18:2(9Z,11Z)) + Cytidine triphosphate => CDP-DG(i-13:0/18:2(9Z,11Z)) + Pyrophosphate; enzyme: Phosphatidate cytidylyltransferase 2 (CDS2); EC 2.7.7.41
5. CDP-DG(i-13:0/18:2(9Z,11Z)) + Glycerol 3-phosphate => Cytidine monophosphate + PGP(i-13:0/18:2(9Z,11Z)); enzyme: CDP-diacylglycerol--glycerol-3-phosphate 3-phosphatidyltransferase, mitochondrial (PGS1); EC 2.7.8.5
6. Water + PGP(i-13:0/18:2(9Z,11Z)) => PG(i-13:0/18:2(9Z,11Z)) + Phosphate; enzyme: Phosphatidylglycerophosphatase and protein-tyrosine phosphatase 1 (PTPMT1)
7. CDP-DG(i-12:0/i-18:0) + PG(i-13:0/18:2(9Z,11Z)) => Cytidine monophosphate + CL(i-13:0/18:2(9Z,11Z)/i-12:0/i-18:0); enzyme: Cardiolipin synthase (CRLS1)

Linked pathways
Glycolysis via Dihydroxyacetone phosphate

References
PMID 16678169, PMID 21173190, PMID 22409430, PMID 18238778, PMID 16460752, PMID 24549054, PMID 7772607, PMID 14702039, PMID 17974005